GCF_964063385.1_Latilactobacillus_curvatus_J116_protein_gapfilled_noO2_appliedMedium (Shinzen31/content): Transport
Organism: an organism or community that the file does not name
77 reactions and 80 genes.
The model file names no subsystems; reactions are grouped by the subsystem or pathway that their identifiers have in BiGG, VMH, KEGG or MetaCyc, so a group may be only a fragment of its pathway.

- Mn2+ [extracellular space] + H+ [extracellular space] → Mn2+ [cytosol] + H+ [cytosol]. manganese transport in via proton symport (EC 2.A.55.-.-), encoded by WP_076787462.1 or WP_004265065.1.
- Sucrose [extracellular space] + Phosphoenolpyruvate [cytosol] ⇌ 6-Phosphosucrose [cytosol] + Pyruvate [cytosol]. sucrose transport via PEP:Pyr PTS, encoded by WP_116843799.1 or WP_164546013.1 or WP_116843799.1 or WP_116843799.1.
- LACT [extracellular space] + Phosphoenolpyruvate [cytosol] ⇌ Lactose-6-phosphate [cytosol] + Pyruvate [cytosol]. Lactose transport via PEP:Pyr PTS, encoded by WP_116843412.1 or WP_116843413.1 or WP_116843413.1.
- Sorbitol [extracellular space] + Phosphoenolpyruvate [cytosol] ⇌ Sorbitol 6-phosphate [cytosol] + Pyruvate [cytosol]. D-sorbitol transport via PEP:Pyr PTS (periplasm), encoded by WP_164546013.1.
- D-Mannose [extracellular space] + Phosphoenolpyruvate [cytosol] ⇌ D-mannose-6-phosphate [cytosol] + Pyruvate [cytosol]. D-mannose transport via PEP:Pyr PTS, encoded by WP_164546013.1 or WP_085844768.1 or WP_076801950.1 or WP_004270733.1 or WP_085844768.1.
- Galactose [extracellular space] + Phosphoenolpyruvate [cytosol] ⇌ 6-Phospho-D-galactose [cytosol] + Pyruvate [cytosol]. rxn11342, encoded by WP_065825755.1 or WP_004270716.1 or WP_004270710.1.
- GLUM [extracellular space] + Phosphoenolpyruvate [cytosol] ⇌ D-Glucosamine phosphate [cytosol] + Pyruvate [cytosol]. D-glucosamine transport via PEP:Pyr PTS, encoded by WP_164546013.1.
- CELB [extracellular space] + Phosphoenolpyruvate [cytosol] ⇌ cellobiose 6-phoshate [cytosol] + Pyruvate [cytosol]. cellobiose transport via PEP:Pyr PTS, encoded by WP_004265021.1 or WP_054644184.1 or WP_241231952.1 or WP_081395388.1 or WP_076786283.1 or WP_076786639.1 or WP_076787501.1 or WP_367370433.1.
- N-Acetyl-D-glucosamine [extracellular space] + Phosphoenolpyruvate [cytosol] ⇌ Pyruvate [cytosol] + N-Acetyl-D-glucosamine 6-phosphate [cytosol]. N-Acetyl-D-glucosamine transport via PEP:Pyr PTS, encoded by WP_164546013.1.
- D-Glucose [extracellular space] + Phosphoenolpyruvate [cytosol] ⇌ Pyruvate [cytosol] + D-glucose-6-phosphate [cytosol]. D-glucose transport via PEP:Pyr PTS, encoded by WP_004265632.1 or WP_164546013.1.
- Salicin [extracellular space] + Phosphoenolpyruvate [cytosol] ⇌ Pyruvate [cytosol] + Salicin-6P [cytosol]. salicin transport via PEP:Pyr PTS, encoded by WP_164546013.1.
- D-Fructose [extracellular space] + Phosphoenolpyruvate [cytosol] ⇌ Pyruvate [cytosol] + D-fructose-1-phosphate [cytosol]. D-fructose transport via PEP:Pyr PTS, encoded by WP_136904225.1 or WP_136904225.1 or WP_164546013.1 or WP_136904225.1.
- Dulcose [extracellular space] + Phosphoenolpyruvate [cytosol] ⇌ Pyruvate [cytosol] + Galactitol 1-phosphate [cytosol]. Galactitol transport via PEP:Pyr PTS, encoded by WP_164546013.1.
- D-Mannitol [extracellular space] + Phosphoenolpyruvate [cytosol] ⇌ D-mannitol-1-phosphate [cytosol] + Pyruvate [cytosol]. mannitol transport via PEP:Pyr PTS, encoded by WP_164546013.1.
- TRHL [extracellular space] + Phosphoenolpyruvate [cytosol] ⇌ Pyruvate [cytosol] + Trehalose 6-phosphate [cytosol]. trehalose transport via PEP:Pyr PTS, encoded by WP_076800658.1 or WP_076800658.1 or WP_076800658.1 or WP_164546013.1.
- Maltose [extracellular space] + Phosphoenolpyruvate [cytosol] ⇌ maltose-6-phosphate [cytosol] + Pyruvate [cytosol]. maltose transport via PEP:Pyr PTS, encoded by WP_164546013.1.
- Ursin [extracellular space] + Phosphoenolpyruvate [cytosol] ⇌ Pyruvate [cytosol] + Arbutin-6P [cytosol]. arbutin transport via PEP:Pyr PTS, encoded by WP_164546013.1.
- H2 [cytosol] + 2-Demethylmenaquinone 8 [cytosol] + 2 H+ [cytosol] ⇌ 2 H+ [extracellular space] + 2-Demethylmenaquinol 8 [cytosol]. Hydrogenase (Demethylmenaquinone-8: 2 protons) (periplasm) (EC 1.18.99.1), no gene assigned.
- O2 [extracellular space] ⇌ O2 [cytosol]. O2 transport via diffusion, no gene assigned.
- L-methionine R-oxide [extracellular space] + H2O [cytosol] + ATP [cytosol] → L-methionine R-oxide [cytosol] + ADP [cytosol] + Phosphate [cytosol] + H+ [cytosol]. L-methionine R-oxide transport via ABC system, encoded by WP_035186770.1 and WP_076787641.1.
- H2O [cytosol] + ATP [cytosol] + Mn2+ [extracellular space] → ADP [cytosol] + Phosphate [cytosol] + Mn2+ [cytosol] + H+ [cytosol]. ABC-type manganese permease complex (EC 3.6.3.35, 3.A.1.15.-, 7.2.2.c), encoded by WP_126133125.1 and WP_076786656.1 and WP_076786654.1.
- 2 Cl- [extracellular space] + H+ [cytosol] ⇌ 2 Cl- [cytosol] + H+ [extracellular space]. Chloride/proton antiport, encoded by WP_076790220.1.
- Ubiquinone-8 [cytosol] ⇌ Ubiquinone-8 [extracellular space]. -, no gene assigned.
- Co2+ [cytosol] ⇌ Co2+ [extracellular space]. cobalt (Co+2) transport via diffusion (extracellular to periplasm), encoded by WP_076786354.1.
- 4 Fe2+ [cytosol] + O2 [cytosol] + 4 H+ [cytosol] ⇌ 2 H2O [cytosol] + 4 fe3 [extracellular space]. ferric iron updtake (oxidizing), plasma membrane, no gene assigned.
- H2O [cytosol] + ATP [cytosol] + fe3 [extracellular space] → fe3 [cytosol] + ADP [cytosol] + Phosphate [cytosol] + H+ [cytosol]. ATP phosphohydrolase (ferric-ion-transporting) (EC 3.6.3.30, 7.2.2.e), no gene assigned.
- crotonobetaine [extracellular space] + H2O [cytosol] + ATP [cytosol] → crotonobetaine [cytosol] + ADP [cytosol] + Phosphate [cytosol] + H+ [cytosol]. Crotono-betaine ABC transport, encoded by (WP_039098356.1 or WP_076787407.1) and (WP_076787407.1 or WP_004265175.1) and (WP_193364050.1 or WP_076787409.1).
- Ca2+ [cytosol] + H2O [cytosol] + ATP [cytosol] ⇌ ADP [cytosol] + Phosphate [cytosol] + Ca2+ [extracellular space] + H+ [cytosol]. sarco(endo)plasmic reticulum Ca2+-ATPase (EC 3.6.3.-, 3.6.3.8, 7.2.2.h), no gene assigned.
- ARSENOBETAINE [extracellular space] + H2O [cytosol] + ATP [cytosol] → ARSENOBETAINE [cytosol] + ADP [cytosol] + Phosphate [cytosol] + H+ [cytosol]. arsenobetaine transport in via ABC system, encoded by (WP_039098356.1 or WP_076787407.1) and (WP_076787407.1 or WP_004265175.1) and (WP_193364050.1 or WP_076787409.1).
- L-Methionine S-oxide [extracellular space] + H2O [cytosol] + ATP [cytosol] → L-Methionine S-oxide [cytosol] + ADP [cytosol] + Phosphate [cytosol] + H+ [cytosol]. L-methionine S-oxide transport via ABC system, encoded by WP_035186770.1 and WP_076787641.1.
- H2O [cytosol] + ATP [cytosol] + Zn2+ [extracellular space] → Zn2+ [cytosol] + ADP [cytosol] + Phosphate [cytosol] + H+ [cytosol]. zinc transport via ABC system (EC 3.A.1.15.-, 7.2.2.s), encoded by WP_076787483.1 or WP_004265149.1 or WP_253733350.1.
- K+ [extracellular space] ⇌ K+ [cytosol]. Potassium uptake (EC 1.A.1.-.-), encoded by WP_004271253.1.
- H2O [cytosol] + ATP [cytosol] + Putrescine [extracellular space] → Putrescine [cytosol] + ADP [cytosol] + Phosphate [cytosol] + H+ [cytosol]. putrescine transport via ABC system (EC 3.6.3.31), encoded by WP_004265260.1 or WP_367370486.1 or WP_076787898.1 or WP_004265322.1.
- BET [extracellular space] + H2O [cytosol] + ATP [cytosol] → BET [cytosol] + ADP [cytosol] + Phosphate [cytosol] + H+ [cytosol]. Glycine betaine transport via ABC system (EC 3.A.1.12.-), encoded by ((WP_039098356.1 or WP_076787407.1) and (WP_076787407.1 or WP_004265175.1) and (WP_193364050.1 or WP_076787409.1)) or WP_193364050.1 or WP_076787409.1.
- H+ [extracellular space] + BET [extracellular space] ⇌ H+ [cytosol] + BET [cytosol]. Glycine betaine transport via proton symport, reversible (EC 2.A.1.6.-), encoded by WP_259772161.1.
- Riboflavin [extracellular space] + H+ [extracellular space] ⇌ H+ [cytosol] + Riboflavin [cytosol]. riboflavin transport in via proton symport, encoded by WP_039099377.1.
- Cd2+ [cytosol] + H2O [cytosol] + ATP [cytosol] → Cd2+ [extracellular space] + ADP [cytosol] + Phosphate [cytosol] + H+ [cytosol]. Cadmium-translocating P-type ATPase (EC 3.6.3.3, 3.6.3.46, 3.A.3.-.-), encoded by WP_076789821.1 or WP_076789687.1 or WP_148484897.1.
- XAN [extracellular space] + H+ [extracellular space] ⇌ H+ [cytosol] + XAN [cytosol]. Xanthine ion-coupled transport (EC 2.A.40.-.-), encoded by WP_155275673.1 or WP_076787497.1.
- 2 Undecaprenyl-diphospho-N-acetylmuramoyl--N-acetylglucosamine-L-ala-D-glu-meso-2-6-diaminopimeloyl-D-ala-D-ala [cytosol] ⇌ two linked disacharide pentapeptide murein units (uncrosslinked, middle of chain) [extracellular space] + 2 Bactoprenyl diphosphate [cytosol]. murein polymerizing transglycosylase, no gene assigned.
- 2 Undecaprenyl-diphospho-N-acetylmuramoyl--N-acetylglucosamine-L-ala-D-glu-meso-2-6-diaminopimeloyl-D-ala-D-ala [cytosol] ⇌ 2 Bactoprenyl diphosphate [extracellular space] + two linked disacharide pentapeptide murein units (uncrosslinked, middle of chain) [extracellular space]. murein polymerizing transglycosylase, no gene assigned.
- L-Methionine [extracellular space] + H2O [cytosol] + ATP [cytosol] → ADP [cytosol] + Phosphate [cytosol] + L-Methionine [cytosol] + H+ [cytosol]. nonpolar-amino-acid-transporting ATPase (EC 3.6.3.22), encoded by (WP_035186770.1 and WP_076787641.1) or WP_004270940.1.
- Spermidine [extracellular space] + H2O [cytosol] + ATP [cytosol] → Spermidine [cytosol] + ADP [cytosol] + Phosphate [cytosol] + H+ [cytosol]. spermidine transport via ABC system (EC 3.6.3.31), encoded by WP_004265260.1 or WP_367370486.1 or WP_076787898.1 or WP_004265322.1.
- Allantoin [extracellular space] + H+ [extracellular space] ⇌ Allantoin [cytosol] + H+ [cytosol]. allantoin transport in via proton symport, encoded by WP_367370506.1.
- D-Methionine [extracellular space] + H2O [cytosol] + ATP [cytosol] → D-Methionine [cytosol] + ADP [cytosol] + Phosphate [cytosol] + H+ [cytosol]. D-methionine transport via ABC system (EC 7.4.2.j), encoded by WP_035186770.1 and WP_076787641.1.
- Choline [extracellular space] + H+ [extracellular space] ⇌ H+ [cytosol] + Choline [cytosol]. choline transport via proton symport (periplasm), encoded by WP_259772161.1.
- Pb [cytosol] + H2O [cytosol] + ATP [cytosol] → Pb [extracellular space] + ADP [cytosol] + Phosphate [cytosol] + H+ [cytosol]. Lead (Pb+2) ABC transporter, encoded by WP_076789821.1 or WP_076789687.1 or WP_148484897.1.
- Uracil [extracellular space] + H+ [extracellular space] ⇌ Uracil [cytosol] + H+ [cytosol]. Uracil permease (EC 2.A.40.-.-), encoded by WP_004270434.1 or WP_004270434.1 or WP_367370506.1.
- L-Glutamine [extracellular space] + H2O [cytosol] + ATP [cytosol] → ADP [cytosol] + Phosphate [cytosol] + L-Glutamine [cytosol] + H+ [cytosol]. ATP phosphohydrolase (polar-amino-acid-importing) (EC 3.6.3.21, 7.4.2.1), encoded by WP_367370474.1 or WP_367370474.1.
- Hg2+ [cytosol] + H2O [cytosol] + ATP [cytosol] → Hg2+ [extracellular space] + ADP [cytosol] + Phosphate [cytosol] + H+ [cytosol]. Mercury (Hg+2) ABC transporter (periplasm), encoded by WP_076789821.1 or WP_076789687.1 or WP_148484897.1.
- Gly-Cys [extracellular space] + H2O [cytosol] + ATP [cytosol] → Gly-Cys [cytosol] + ADP [cytosol] + Phosphate [cytosol] + H+ [cytosol]. Gly-Cys ABC transporters (EC 3.A.1.5.-), encoded by WP_004265604.1 or WP_269766731.1.
- hexacosanoate [cytosol] ⇌ hexacosanoate [extracellular space]. fatty acid peroxisomal transport, no gene assigned.
- Na+ [extracellular space] + H+ [cytosol] ⇌ Na+ [cytosol] + H+ [extracellular space]. Proton sodium antiport, encoded by WP_004265243.1 or WP_004265243.1 or WP_004270616.1.
- Carnitine [extracellular space] + H+ [extracellular space] ⇌ Carnitine [cytosol] + H+ [cytosol]. L-carnitine outward transport (H+ antiport), encoded by WP_259772161.1.
- L-Arginine [extracellular space] + Ornithine [cytosol] ⇌ Ornithine [extracellular space] + L-Arginine [cytosol]. arginine/ornithine antiporter (periplasm), encoded by WP_367370394.1.
- Butyro-betaine [extracellular space] + H2O [cytosol] + ATP [cytosol] → Butyro-betaine [cytosol] + ADP [cytosol] + Phosphate [cytosol] + H+ [cytosol]. Butyro-betaine ABC transport, encoded by (WP_039098356.1 or WP_076787407.1) and (WP_076787407.1 or WP_004265175.1) and (WP_193364050.1 or WP_076787409.1).
- H2O [cytosol] + ATP [cytosol] + Calomide [extracellular space] ⇌ ADP [cytosol] + Phosphate [cytosol] + H+ [cytosol] + Calomide [cytosol]. Adenosylcobalamin transport via ABC system (periplasm) (EC 3.6.3.33), no gene assigned.
- H2O [cytosol] + ATP [cytosol] + Choline [extracellular space] → ADP [cytosol] + Phosphate [cytosol] + H+ [cytosol] + Choline [cytosol]. choline transport via ABC system, encoded by WP_056966465.1 or WP_367370399.1 or WP_004265829.1 or WP_056966463.1.
- H+ [extracellular space] + K+ [extracellular space] ⇌ H+ [cytosol] + K+ [cytosol]. potassium irreversible transport via proton symporter (EC 2.A.37.-.-), encoded by WP_004269996.1.
- Cytosine [extracellular space] + H+ [extracellular space] ⇌ H+ [cytosol] + Cytosine [cytosol]. cytosine transport in via proton symport, encoded by WP_367370506.1.
- L-Aspartate [extracellular space] + H+ [extracellular space] ⇌ L-Aspartate [cytosol] + H+ [cytosol]. Aspartate-H+ symport, encoded by WP_039099047.1.
- H2O [cytosol] + ATP [cytosol] + Cobinamide [extracellular space] ⇌ ADP [cytosol] + Phosphate [cytosol] + H+ [cytosol] + Cobinamide [cytosol]. Cobinamide transport via ABC system (uptake, periplasm) (EC 7.6.2.g), no gene assigned.
- D-Ribose [extracellular space] + H2O [cytosol] + ATP [cytosol] → ADP [cytosol] + Phosphate [cytosol] + H+ [cytosol] + D-Ribose [cytosol]. monosaccharide-transporting ATPase (EC 3.6.3.17), encoded by WP_076786614.1 or WP_065825176.1 or WP_076786616.1 or WP_076786618.1.
- L-Lysine [extracellular space] + H+ [extracellular space] ⇌ L-Lysine [cytosol] + H+ [cytosol]. L-lysine transport in via proton symport (periplasm), encoded by WP_064777533.1.
- Phosphate [extracellular space] + H2O [cytosol] + ATP [cytosol] → ADP [cytosol] + 2 Phosphate [cytosol] + H+ [cytosol]. phosphate-transporting ATPase (EC 3.6.3.27, 3.A.1.7.-, 7.3.2.1), encoded by WP_367370519.1 or WP_116843394.1 or WP_004269986.1 or WP_004270246.1 or WP_085845261.1 or WP_065825893.1 or WP_004270242.1 or WP_004270235.1 or WP_004270247.1.
- L-Glutamate [extracellular space] + H+ [extracellular space] ⇌ L-Glutamate [cytosol] + H+ [cytosol]. GLUt2, encoded by WP_039099047.1.
- H2O [cytosol] + ATP [cytosol] + BIOT [extracellular space] → ADP [cytosol] + Phosphate [cytosol] + H+ [cytosol] + BIOT [cytosol]. Biotin ABC transporter, encoded by WP_308902410.1.
- H+ [extracellular space] + Thiamin [extracellular space] ⇌ Thiamin [cytosol] + H+ [cytosol]. Thiamine transporter, encoded by WP_367370506.1.
- Methanol [extracellular space] ⇌ Methanol [cytosol]. Methanol diffusion, no gene assigned.
- Choline sulfate [extracellular space] + H2O [cytosol] + ATP [cytosol] → Choline sulfate [cytosol] + ADP [cytosol] + Phosphate [cytosol] + H+ [cytosol]. Choline ABC transport, encoded by WP_056966465.1.
- CO2 [extracellular space] ⇌ CO2 [cytosol]. CO2 transporter via diffusion, no gene assigned.
- H2O [cytosol] + ATP [cytosol] + Heme [cytosol] ⇌ ADP [cytosol] + Phosphate [cytosol] + Heme [extracellular space] + H+ [cytosol]. heme-transporting ATPase (EC 3.6.3.41), no gene assigned.
- H2S2O3 [cytosol] ⇌ H2S2O3 [extracellular space]. TRANS-RXNBWI-115401, no gene assigned.
- H2O [cytosol] → H2O [extracellular space]. H2Ot5, no gene assigned.
- Cu2+ [cytosol] + H2O [cytosol] + ATP [cytosol] → Cu2+ [extracellular space] + ADP [cytosol] + Phosphate [cytosol] + H+ [cytosol]. Copper-transporting ATPase (EC 3.6.3.-, 3.6.3.4, 3.A.3.-.-), encoded by WP_076789821.1 or WP_076789687.1 or WP_148484897.1.
- H2O [cytosol] + ATP [cytosol] + Cu2+ [extracellular space] → ADP [cytosol] + Phosphate [cytosol] + Cu2+ [cytosol] + H+ [cytosol]. Copper transport via ABC system, encoded by WP_076789821.1 or WP_076789687.1 or WP_148484897.1.
- H2O [cytosol] + ATP [cytosol] + Mg [extracellular space] → ADP [cytosol] + Phosphate [cytosol] + H+ [cytosol] + Mg [cytosol]. Mg2+-importing ATPase (EC 3.6.3.2, 7.2.2.m), no gene assigned.
- Mg [cytosol] ⇌ Mg [extracellular space]. magnesium transport in/out via permease (no H+) (EC 1.A.35.-.-), encoded by WP_076786354.1.